Glutamate metabolism in Salmonella enterica subsp enterica serovar Agona str 68 U 05
Subsystem of AGORA2 Salmonella enterica subsp enterica serovar Agona str 68 U 05, a genome-scale metabolic model of Salmonella enterica subsp enterica serovar Agona str 68 U 05, version 2.01. It holds 12 reactions and 18 genes.

reaction | equation | compartment | EC | gene rule | PMID
GLUHL: D-Glutamate hydro-lyase (cyclizing) | D-Glutamate <=> 5-Oxo-D-proline + Water | cytosol | - | SA68_RS22450 | -
GLUR: glutamate racemase | D-Glutamate <=> L-glutamate | cytosol | 5.1.1.3 | 1265620.3.3558.peg | -
ALATA_L: L-Alanine Transaminase | 2-Oxoglutarate + L-alanine <=> L-glutamate + Pyruvate | cytosol | 2.6.1.2 | 1265620.3.3331.peg | -
G1PT: ATP:L-glutamate 1-phosphotransferase | ATP + L-glutamate + proton <=> ADP + L-Glutamyl 1-phosphate | cytosol | - | SA68_RS08170 or WP_000111274.1 | -
GLNS: Glutamine Synthetase | ATP + L-glutamate + Ammonium => ADP + L-glutamine + proton + hydrogenphosphate | cytosol | 6.3.1.2 | 1265620.3.3486_18.peg | -
GLUN: glutaminase | L-glutamine + Water => L-glutamate + Ammonium | cytosol | 1.4.1.13, 1.4.7.1, 3.5.1.2, 3.5.1.38, 4.3.3.6, 6.3.4.2, 6.3.5.2, 6.3.5.4, 6.3.5.5 | 1265620.3.2801.peg | -
GLUDC: Glutamate Decarboxylase | L-glutamate + proton => 4-Aminobutanoate + Carbon dioxide | cytosol | 4.1.1.15 | WP_000978690.1 or WP_001278580.1 | -
ABTA: 4-aminobutyrate transaminase | 4-Aminobutanoate + 2-Oxoglutarate => L-glutamate + Succinic semialdehyde | cytosol | 2.6.1.19 | SA68_RS12440 | -
GLUOX: L-Glutamate:NADP+ oxidoreductase (transaminating) | 2 L-glutamate + Nicotinamide adenine dinucleotide phosphate <=> 2-Oxoglutarate + L-glutamine + proton + Nicotinamide adenine dinucleotide phosphate - reduced | cytosol | 1.4.1.13 | (SA68_RS15075 or SA68_RS22505 or SA68_RS14365) and SA68_RS14360 | -
GLUSx: glutamate synthase (NADH2) | 2-Oxoglutarate + L-glutamine + proton + Nicotinamide adenine dinucleotide - reduced => 2 L-glutamate + Nicotinamide adenine dinucleotide | cytosol | 1.4.1.13 | 1265620.3.1645_1.peg or 1265620.3.1646_2.peg or 1265620.3.1804_2.peg | -
P5CD: 1-pyrroline-5-carboxylate dehydrogenase | 1-Pyrroline-5-carboxylate + 2 Water + Nicotinamide adenine dinucleotide => L-glutamate + proton + Nicotinamide adenine dinucleotide - reduced | cytosol | 1.5.1.12 | SA68_RS20205 | -
PUTA3: 1-pyrroline-5-carboxylate dehydrogenase | L-Glutamate 5-semialdehyde + Water + Nicotinamide adenine dinucleotide => L-glutamate + 2 proton + Nicotinamide adenine dinucleotide - reduced | cytosol | 1.5.1.12 | SA68_RS20205 | -